pyruvate fermentation to (S)-acetoin in [Clostridium] innocuum
Subsystem of I46 (AGStecher/OMM12-Resource), a genome-scale metabolic model of [Clostridium] innocuum. It holds 7 reactions and 2 genes.

- H+ + 2 Pyruvate -> CO2 + ALCTT in the cytosol. pyruvate:pyruvate acetaldehydetransferase (decarboxylating) (EC 2.2.1.6, 4.1.3.18), encoded by QQR24661_1 or QQR26763_1.
- ALCTT + TPP <-> Pyruvate + 2-Hydroxyethyl-ThPP in the cytosol. 2-Acetolactate pyruvate-lyase (carboxylating) (EC 2.2.1.6, 4.1.3.18), encoded by QQR24661_1 or QQR26763_1.
- H+ + Pyruvate + TPP -> CO2 + 2-Hydroxyethyl-ThPP in the cytosol. pyruvate:thiamin diphosphate acetaldehydetransferase (decarboxylating) (EC 2.2.1.6, 4.1.3.18), encoded by QQR24661_1 or QQR26763_1.
- 2-Hydroxyethyl-ThPP + 2-Oxobutyrate <-> TPP + 2-Aceto-2-hydroxybutanoate in the cytosol. (S)-2-Aceto-2-hydroxybutanoate pyruvate-lyase (carboxylating) (EC 2.2.1.6, 4.1.3.18), encoded by QQR24661_1 or QQR26763_1.
- TPP + (2S)-2-hydroxy-2-methyl-3-oxobutanoate <-> Pyruvate + 2-Hydroxyethyl-ThPP in the cytosol. (S)-2-Acetolactate pyruvate-lyase (carboxylating) (EC 2.2.1.6, 4.1.3.18), encoded by QQR24661_1 or QQR26763_1.
- H+ + Pyruvate + 2-Oxobutyrate -> CO2 + 2-Aceto-2-hydroxybutanoate in the cytosol. pyruvate:2-oxobutanoate acetaldehydetransferase (decarboxylating) (EC 2.2.1.6, 4.1.3.18), encoded by QQR24661_1 or QQR26763_1.
- H+ + 2 Pyruvate -> CO2 + (2S)-2-hydroxy-2-methyl-3-oxobutanoate in the cytosol. pyruvate:pyruvate acetaldehydetransferase (decarboxylating) (EC 2.2.1.6, 4.1.3.18), encoded by QQR24661_1 or QQR26763_1.